Path2Models BMID000000142835: Cyanoamino acid metabolism
Organism: Helicobacter pylori (strain 52)
6 reactions and 4 genes.
The model assigns no subsystems; reactions are grouped by the KEGG pathway of their KEGG reaction, so a group may be only a fragment of its pathway. Arrows are two-way because the pipeline did not curate directions.

1. 5,10-Methylenetetrahydrofolate:glycine hydroxymethyltransferase (MNXR2619_i), EC 2.1.2.1
   (6R)-5,10-methylenetetrahydrofolate + H2O + glycine <-> L-serine + (6S)-5,6,7,8-tetrahydrofolate  (intracellular)
   Genes: HPKB_0193

2. (5-Glutamyl)-peptide:amino-acid 5-glutamyltransferase (MNXR41383_i), EC 2.3.2.2
   H2O + gamma-Glutamyl-beta-cyanoalanine <-> H(+) + 3-cyano-L-alaninate + L-glutamate  (intracellular)
   Genes: HPKB_1048

3. gamma-Glutamyl-beta-aminopropiononitrile amidohydrolase (MNXR59575_i), EC 2.3.2.2
   H2O + gamma-glutamyl-beta-aminopropiononitrile <-> β-aminopropionitrile + L-glutamate  (intracellular)
   Genes: HPKB_1048

4. Formamide amidohydrolase (MNXR2273_i), EC 3.5.1.49
   formamide + H2O <-> NH4(+) + formate  (intracellular)
   Genes: HPKB_1174

5. L-Asparagine amidohydrolase (MNXR842_i), EC 3.5.1.1, 3.5.1.38, 3.5.5.4
   NH4(+) + L-aspartate(1-) <-> L-asparagine zwitterion + H2O  (intracellular)
   Genes: HPKB_0626

6. L-aspartate:ammonia ligase (AMP-forming) (MNXR844_i), EC 6.3.1.1, 6.3.5.4
   H(+) + diphosphate(3-) + AMP + L-asparagine zwitterion <-> NH4(+) + ATP + L-aspartate(1-)  (intracellular)
   Genes: HPKB_0626